Path2Models BMID000000142768: Inositol phosphate metabolism
Organism: Chlamydia trachomatis L1/1322/p2
1 reaction and 2 genes.
The model assigns no subsystems; reactions are grouped by the KEGG pathway of their KEGG reaction, so a group may be only a fragment of its pathway. Arrows are two-way because the pipeline did not curate directions.

1. D-glyceraldehyde-3-phosphate aldose-ketose-isomerase (MNXR5115_i), EC 5.3.1.1
   glycerone phosphate ⇌ D-glyceraldehyde 3-phosphate  (intracellular)
   Genes: L11322_00338 or MetaCyc_GJU4_346_MONOMER

Genes: L11322_00338, MetaCyc_GJU4_346_MONOMER